# Teichoic acid biosynthesis - Candidatus Liberibacter asiaticus gxpsy
KEGG pathway laa00552
Organism: Candidatus Liberibacter asiaticus gxpsy (Prokaryotes > Bacteria > Alphaproteobacteria > Liberibacter)
Derived from the reference map by orthology, which does not show that the pathway is active here.
Class: Metabolism > Glycan biosynthesis and metabolism

Teichoic acids (TAs) are a class of cell surface glycopolymers found in the cell wall of Gram-positive bacteria. They are anionic polymers consisting of glycerol phosphate (GroP) or ribitol phosphate (RboP) repeat units linked by phosphodiester bonds. There are two types of teichoic acids: wall teichoic acid (WTA), which is attached to peptidoglycan by a disaccharide linkage unit, and lipoteichoic acid (LTA), which is attached to the plasma membrane by the Glc-DAG anchor. The repat units of both WTA and LTA may further be modified by glycosyl residues and/or D-alanine esters, generating structural variations.

Reactions
* di-trans,poly-cis-Undecaprenyl diphosphate => di-trans,poly-cis-Undecaprenyl phosphate. di-trans,poly-cis-Undecaprenyl diphosphate + H2O <=> di-trans,poly-cis-Undecaprenyl phosphate + Orthophosphate (R05627, EC 3.6.1.27). Catalysed by undecaprenyl-diphosphatase: WSI_02995.
